AGORA2 Lachnoclostridium nov ERR1022273: Cholesterol metabolism
Organism: Lachnoclostridium nov ERR1022273
4 reactions and 3 genes.
Reactions are grouped by the subsystem they have in other AGORA2 strains.

- Dimethylallyl diphosphate + Isopentenyl diphosphate => Geranyl diphosphate + Diphosphate in the cytoplasm. Dimethylallyltranstransferase (EC 2.5.1.1), encoded by ERR1022273.contigs.RAST.CDS.1865 and unknown genes. Rhea 22411; KEGG R01658; MetaNetX MNXR97512.
- Geranyl diphosphate + Isopentenyl diphosphate => Farnesyl diphosphate + Diphosphate in the cytoplasm. Geranyltranstransferase (EC 2.5.1.10), encoded by unknown genes and ERR1022273.contigs.RAST.CDS.1865. Rhea 19364; KEGG R02003; MetaNetX MNXR99634.
- Farnesyl diphosphate + Isopentenyl diphosphate => 2-trans,6-trans,10-trans-geranylgeranyl diphosphate(3-) + Diphosphate in the cytoplasm. Farnesyltranstransferase (EC 2.5.1.29), encoded by ERR1022273.contigs.RAST.CDS.188. MetaNetX MNXR55435.
- Farnesyl diphosphate + Isopentenyl diphosphate => Diphosphate + trans,trans,cis-Geranylgeranyl diphosphate in the cytoplasm. Farnesyltranstransferase (Trans, Trans, Cis-Geranylgeranyl Diphosphate-Generating) (EC 2.5.1.-), encoded by ERR1022273.contigs.RAST.CDS.1211. MetaNetX MNXR99666.